Pathway: Selenocompound metabolism - Mycobacterium intracellulare subsp. intracellulare
KEGG pathway mid00450
Organism: Mycobacterium intracellulare subsp. intracellulare (Prokaryotes > Bacteria > Actinomycetota > Mycobacterium)
The steps and any description are KEGG's general ones. This genome's genes are matched to them by orthology.
Class: Metabolism > Metabolism of other amino acids

Reactions:
  L-Selenocysteine => L-Alanine + Hydrogen selenide. L-Selenocysteine + Reduced acceptor <=> Hydrogen selenide + L-Alanine + Acceptor (R03599, EC 4.4.1.16). Catalysed by cysteine desulfurase / selenocysteine lyase: MIP_04756.
  Selenate => Adenylyl selenate. ATP + Selenate <=> Diphosphate + Adenylyl selenate (R04929, EC 2.7.7.4). Catalysed by bifunctional enzyme CysN/CysC: MIP_02140; sulfate adenylyltransferase subunit 2: MIP_02139; sulfate adenylyltransferase: MIP_01968.
  Se-Methyl-L-selenocysteine => Methaneselenol. Se-Methyl-L-selenocysteine + H2O <=> Pyruvate + Ammonia + Methaneselenol (R09366, EC 4.4.1.1). Catalysed by cystathionine gamma-lyase: MIP_05582.
  L-Selenocysteine => L-Selenocystathionine. O-Phosphorylhomoserine + L-Selenocysteine <=> L-Selenocystathionine + Orthophosphate (R04944, EC 2.5.1.48). Catalysed by cystathionine gamma-synthase: MIP_01788.
  L-Selenocystathionine => Selenohomocysteine. L-Selenocystathionine + H2O <=> Selenohomocysteine + Ammonia + Pyruvate (R04941, EC 4.4.1.13). Catalysed by cysteine-S-conjugate beta-lyase: MIP_02961.
  Selenohomocysteine => L-Selenomethionine. Selenohomocysteine + 5-Methyltetrahydropteroyltri-L-glutamate <=> L-Selenomethionine + Tetrahydropteroyltri-L-glutamate (R09365, EC 2.1.1.13, 2.1.1.14). Catalysed by 5-methyltetrahydrofolate--homocysteine methyltransferase: MIP_03288; 5-methyltetrahydropteroyltriglutamate--homocysteine methyltransferase: MIP_01869.
  L-Selenomethionine => Methaneselenol. L-Selenomethionine + H2O <=> Methaneselenol + Ammonia + 2-Oxobutanoate (R04770, EC 4.4.1.1). Catalysed by cystathionine gamma-lyase: MIP_05582.
  L-Selenomethionine => Selenomethionyl-tRNA(Met). ATP + L-Selenomethionine + tRNA(Met) <=> AMP + Diphosphate + Selenomethionyl-tRNA(Met) (R04773, EC 6.1.1.10). Catalysed by methionyl-tRNA synthetase: MIP_01689.
  L-Selenocysteine => L-Selenocystathionine. O-Succinyl-L-homoserine + L-Selenocysteine <=> L-Selenocystathionine + Succinate (R04946, EC 2.5.1.48). Catalysed by cystathionine gamma-synthase: MIP_01788.
  Selenite => Hydrogen selenide. Hydrogen selenide + 3 NADP+ + 3 H2O <=> Selenite + 3 NADPH + 5 H+ (R03596, EC 1.8.1.9). Catalysed by thioredoxin reductase (NADPH): MIP_03010, MIP_04750, MIP_06449, MIP_07779, MIP_04677.
  Methylselenic acid => Methaneselenol. 2 NADPH + 2 H+ + Methylselenic acid <=> 2 NADP+ + 2 H2O + Methaneselenol (R09372, EC 1.8.1.9). Catalysed by thioredoxin reductase (NADPH): MIP_03010, MIP_04750, MIP_06449, MIP_07779, MIP_04677.
